SRR9206423.asm1 (Gibbons-Lab/2021_microbiome_course_data): genome-scale metabolic model of an organism or community that the file does not name
File SRR9206423.asm1.xml.gz in the GitHub repository Gibbons-Lab/2021_microbiome_course_data.
Description: This model was built with CarveMe version 1.5.1

The model has 2638 reactions, 1614 metabolites and 753 genes. Metabolites by compartment: cytosol 1088, periplasm 279, extracellular space 247.
The model file names no subsystems; reactions are grouped by the subsystem or pathway that their identifiers have in BiGG, VMH, KEGG or MetaCyc, so a group may be only a fragment of its pathway.

Subsystems (reactions, genes):
- Exchange and demand reactions: 242, 0
- Transport, Inner Membrane: 223, 82
- Alternate Carbon Metabolism: 138, 116
- Transport: 138, 92
- Nucleotide Salvage Pathway: 125, 62
- Cofactor and Prosthetic Group Biosynthesis: 125, 108
- Glycerophospholipid metabolism: 110, 21
- PHAs Metabolism: 95, 3
- Transport, Outer Membrane Porin: 89, 5
- Fatty Acid Metabolism: 59, 12
- Inorganic Ion Transport and Metabolism: 54, 52
- Nucleotide Metabolism: 47, 19
- Reactions with no subsystem: 45, 34
- Cell Envelope Biosynthesis: 44, 32
- Transport, extracellular: 43, 30
- Transport, Outer Membrane: 40, 7
- Membrane Lipid Metabolism: 36, 15
- Murein Recycling: 34, 17
- Amino Acid Metabolism: 31, 21
- Arginine and proline metabolism: 30, 20
- Cholesterol degradation: 29, 2
- Glycolysis / Gluconeogenesis: 29, 47
- Purine and Pyrimidine Biosynthesis: 28, 30
- Methionine Metabolism: 27, 19
- Oxidative Phosphorylation: 26, 36
- Valine, leucine, and isoleucine metabolism: 21, 21
- Tyrosine, Tryptophan, and Phenylalanine Metabolism: 21, 28
- Pyruvate metabolism: 20, 25
- Cofactor and Prosthetic Group Metabolism: 20, 24
- Pyrimidine metabolism: 20, 7
- Histidine metabolism: 19, 16
- Amino acids and related molecules: 18, 12
- Folate Metabolism: 18, 19
- Cysteine Metabolism: 17, 24
- Butanoate metabolism: 17, 15
- Citric Acid Cycle: 16, 21
- Threonine and Lysine Metabolism: 15, 21
- Pentose phosphate pathway: 15, 18
- Nitrogen metabolism: 14, 11
- Transport, solvent extrusion: 14, 8
- Glycine and Serine Metabolism: 12, 16
- Starch and sucrose metabolism: 12, 9
- Lipid Metabolism: 11, 7
- Carbohydrates and related molecules: 11, 8
- Xenobiotic tolerance: 11, 4
- Murein Biosynthesis: 11, 8
- Purine metabolism: 10, 7
- ATP-driven transport: 10, 6
- Lysine metabolism: 9, 4
- Valine, leucine and isoleucine degradation: 9, 8
- Alanine and Aspartate Metabolism: 9, 15
- Fructose and mannose metabolism: 8, 12
- Carbohydrate Metabolism: 8, 5
- Energy Production and Conversion: 8, 7
- Iron uptake and metabolism: 8, 4
- Polyprenyl Metabolism: 8, 4
- Glutamate metabolism: 8, 16
- Metabolite Repair: 8, 2
- Central Metabolism: 7, 8
- Nucleotides and nucleic acids: 7, 3
- Transport, ABC system: 7, 6
- Alternate Carbon, Levulinate Metabolism: 7, 2
- Nucleotides: 7, 7
- Transport of unknown mechanism: 7, 1
- Redox Metabolism: 7, 7
- Aromatic Compound degradation: 7, 4
- Fatty acid activation: 7, 4
- Secondary transporters: 6, 5
- Fatty Acid Degradation: 6, 6
- Selenoamino acid metabolism: 6, 6
- Methylglyoxal Metabolism: 6, 8
- Glycine, serine and threonine metabolism: 6, 9
- Alternate Carbon and Nitrogen source, Amines and Polyamines Metabolism: 6, 1
- Folate biosynthesis: 6, 4
- Aromatic Compounds Degradation, B Ketoadipate pathway: 5, 0
- 4 hydroxyphenylacetate catabolism: 5, 1
- Lysine biosynthesis: 5, 4
- Thiamine metabolism: 5, 3
- TCA cycle: 5, 9
- Sulfur metabolism: 5, 3
- Galactose metabolism: 5, 4
- Glyoxylate Metabolism: 5, 4
- Vitamins and Cofactor Biosynthesis: 5, 3
- NAD Metabolism: 5, 3
- Lipids: 4, 6
- Propanoate metabolism: 4, 4
- Alginate biosynthesis: 4, 2
- Heavy Metal Tolerance: 4, 4
- Energy Metabolism: 4, 3
- Membrane bioenergetics: 4, 4
- Sterol Biosynthesis: 4, 1
- Fatty acid synthesis: 4, 7
- Xylan Metabolism: 4, 2
- Anaplerotic Reactions: 4, 4
- Pentose and glucuronate interconversions: 3, 3
- Amino acid metabolism: Valine, Leucine and Isoleucine biosynthesis: 3, 3
- Riboflavin metabolism: 3, 4
- Other Amino Acid Metabolism: 3, 2
- Phenylalanine, tyrosine and tryptophan biosynthesis: 3, 4
- Nicotinate and nicotinamide metabolism: 3, 2
- Glyoxylate and dicarboxylate metabolism: 3, 5
- One carbon pool by folate: 3, 4
- Oxidoreduction of electron transfer metabolites: 3, 4
- Terpenoid backbone biosynthesis: 3, 3
- Stickland Reaction: 3, 2
- Mannan Metabolism: 3, 1
- Inositol phosphate metabolism: 3, 3
- Pantothenate and CoA biosynthesis: 2, 2
- Ubiquinone and other terpenoid-quinone biosynthesis: 2, 2
- Benzoate degradation: 2, 1
- aminophosphonate metabolism: 2, 2
- Coenzymes and prosthetic groups: 2, 2
- Purine metabolism (De novo): 2, 2
- beta-Alanine metabolism: 2, 3
- ROS Detoxification: 2, 2
- Photosynthesis: 2, 2
- Glucan Metabolism: 2, 3
- Nitrite metabolism: 2, 2
- Tyrosine metabolism: 2, 1
- Channel-type facilitator: 2, 4
- Cell Wall/Membrane/Envelope Metabolism: 2, 2
- Biomass and maintenance functions: 2, 2
- Gluconeogenesis: 2, 1
- Inorganic polyphosphates metabolism: 2, 1
- Aminosugar metabolism: 2, 6
- Alternate Carbon: 1, 1
- Alternate Carbon, Butanediol Metabolism: 1, 2
- Amino acid metabolism: Cysteine and Methionine metabolism: 1, 1
- IMP Biosynthesis: 1, 2
- Glycerolipid metabolism: 1, 2
- Alanine, aspartate and glutamate metabolism: 1, 1
- Cell Envelope Biosynthesis, Cellulose Metabolism: 1, 1
- Other function: 1, 1
- Alternate Carbon and Nitrogen source, D Amino acids Metabolism: 1, 0
- Pyrimidine Biosynthesis: 1, 1
- Alternate Carbon, Ascorbate and Aldarate Metabolism: 1, 1
- Pyrimidine catabolism: 1, 2
- Methionine Salvage: 1, 0
- Methane metabolism: 1, 2
- Phosphate and sulfur: 1, 0
- Cholesterol metabolism: 1, 3
- Lysine degradation: 1, 0
- Photorespiration/Glyoxylate Degredation: 1, 1
- Calvin cycle/Pentose phosphate pathway: 1, 1
- Glutathione metabolism: 1, 2
- Hydrogen production: 1, 2
- Teichoic acid biosynthesis: 1, 1
- Sulfite metabolism: 1, 0
- Aromatic Compounds Degradation, Toluene Pathway: 1, 0
- Citrate cycle (TCA cycle): 1, 1
- Fatty acid elongation: 1, 5
- L-alpha-aminoadipic acid (L-AAA) biosynthesis: 1, 0
- Laminarine Metabolism: 1, 2
- Membrane Metabolism: 1, 1
- Cofactor and Prosthetic Group Biosynthesis, Terpenoid backbone biosynthesis: 1, 1
- Cofactor biosynthesis: Folate biosynthesis: 1, 2
- Respiratory chain: 1, 6
- Other: 1, 0
- Aromatic Acid Breakdown: 1, 1
- Phenylalanine metabolism: 1, 0
- Aromatic Compounds Degradation, Phenylacetyl CoA Catabolom: 1, 0
- CoA Biosynthesis: 1, 1
- Translation: 1, 1
- Vitamin B6 metabolism: 1, 1
- Pyridoxine Metabolism: 1, 1
- Raffinose Metabolism: 1, 2
- Glycogen and sucrose metabolism: 1, 1
- FUM transport: 1, 1
- Thiamin Biosynthesis: 1, 1
- Tryptophan metabolism: 1, 5

Biomass reaction Biomass reaction: 0.000223 10-Formyltetrahydrofolate + 0.513689 L-Alanine + 0.000223 S-Adenosyl-L-methionine + 0.295792 L-Arginine + 0.241055 L-Asparagine + 0.241055 L-Aspartate + 54.1248 ATP + 0.005205 Calcium + 0.005205 Chloride + 0.000576 Coenzyme A + 0.0001 Co2+ + 0.133508 CTP + 0.000709 Copper + 0.09158 L-Cysteine + 0.026166 DATP + 0.027017 DCTP + 0.027017 DGTP + 0.026166 DTTP + 0.000223 Flavin adenine dinucleotide oxidized + 0.006715 Fe2+ + 0.007808 Iron (Fe3+) + 0.26316 L-Glutamine + 0.26316 L-Glutamate + 0.612638 Glycine + 0.215096 GTP + 48.6015 H2O + 0.094738 L-Histidine + 0.290529 L-Isoleucine + 0.195193 Potassium + 0.450531 L-Leucine + 0.343161 L-Lysine + 0.153686 L-Methionine + 0.008675 Magnesium + 0.000223 5,10-Methylenetetrahydrofolate + 0.000691 Manganese + 0.0001 Menaquinol 8 + 0.001831 Nicotinamide adenine dinucleotide + 0.000447 Nicotinamide adenine dinucleotide phosphate + 0.185265 L-Phenylalanine + 0.221055 L-Proline + 0.000223 Pyridoxal 5'-phosphate + 0.000223 Riboflavin C17H20N4O6 + 0.215792 L-Serine + 0.004338 Sulfate + 0.000223 5,6,7,8-Tetrahydrofolate + 0.000223 Thiamine diphosphate + 0.253687 L-Threonine + 0.056843 L-Tryptophan + 0.137896 L-Tyrosine + 0.1 Undecaprenyl-diphospho-N-acetylmuramoyl-(N-acetylglucosamine)-L-ala-D-glu-meso-2,6-diaminopimeloyl-D-ala-D-ala + 0.144104 UTP + 0.423162 L-Valine + 0.000341 Zinc => 53.95 ADP + 53.95 H+ + 53.9457 Phosphate + 0.773903 Diphosphate